# Metabolic pathways - Listeria monocytogenes SLCC2376 (serotype 4c) (part 2 of 6)
KEGG pathway lmon01100
Organism: Listeria monocytogenes SLCC2376 (serotype 4c) (Prokaryotes > Bacteria > Bacilli > Listeria)
Derived from the reference map by orthology, which does not show that the pathway is active here.

Methionine biosynthesis, aspartate => homoserine => methionine (module M00017, complete in this genome)
5) O-Succinyl-L-homoserine <=> L-Cystathionine. O-Succinyl-L-homoserine + L-Cysteine <=> L-Cystathionine + Succinate (R03260, EC 2.5.1.48). Catalysed by cystathionine gamma-synthase: metC-2 (LMOSLCC2376_1639).
6) From the product of step 3: L-Homoserine <=> O-Phospho-L-homoserine. ATP + L-Homoserine <=> ADP + O-Phospho-L-homoserine (R01771, EC 2.7.1.39). Catalysed by homoserine kinase: thrB (LMOSLCC2376_2439).
7) O-Phospho-L-homoserine <=> L-Cystathionine. Reaction R13363. No gene is listed for this step.
8) L-Cystathionine <=> L-Homocysteine. L-Cystathionine + H2O <=> L-Homocysteine + Ammonia + Pyruvate (R01286, EC 4.4.1.13). Catalysed by cysteine-S-conjugate beta-lyase: metC-1 (LMOSLCC2376_1638); cysteine-S-conjugate beta-lyase: LMOSLCC2376_2268.
9) L-Homocysteine <=> L-Methionine. 5-Methyltetrahydrofolate + L-Homocysteine <=> Tetrahydrofolate + L-Methionine (R00946, EC 2.1.1.13). Catalysed by methionine synthase / methylenetetrahydrofolate reductase (NADH): LMOSLCC2376_1637. Alternatively: 5-Methyltetrahydropteroyltri-L-glutamate + L-Homocysteine <=> Tetrahydropteroyltri-L-glutamate + L-Methionine (R04405, EC 2.1.1.14). Catalysed by 5-methyltetrahydropteroyltriglutamate--homocysteine methyltransferase: metE (LMOSLCC2376_1640).

Menaquinone biosynthesis, chorismate (+ polyprenyl-PP) => menaquinol (module M00116, complete in this genome)
1) Chorismate <=> Isochorismate (R01717, EC 5.4.4.2). Catalysed by menaquinone-specific isochorismate synthase: menF (LMOSLCC2376_1635).
2) Isochorismate <=> 2-Succinyl-5-enolpyruvyl-6-hydroxy-3-cyclohexene-1-carboxylate. Isochorismate + 2-Oxoglutarate <=> 2-Succinyl-5-enolpyruvyl-6-hydroxy-3-cyclohexene-1-carboxylate + CO2 (R08165, EC 2.2.1.9). Catalysed by 2-succinyl-5-enolpyruvyl-6-hydroxy-3-cyclohexene-1-carboxylate synthase: menD (LMOSLCC2376_1634).
3) 2-Succinyl-5-enolpyruvyl-6-hydroxy-3-cyclohexene-1-carboxylate <=> (1R,6R)-6-Hydroxy-2-succinylcyclohexa-2,4-diene-1-carboxylate. 2-Succinyl-5-enolpyruvyl-6-hydroxy-3-cyclohexene-1-carboxylate <=> (1R,6R)-6-Hydroxy-2-succinylcyclohexa-2,4-diene-1-carboxylate + Pyruvate (R08166, EC 4.2.99.20). Catalysed by 2-succinyl-6-hydroxy-2,4-cyclohexadiene-1-carboxylate synthase: LMOSLCC2376_1633.
4) (1R,6R)-6-Hydroxy-2-succinylcyclohexa-2,4-diene-1-carboxylate <=> 2-Succinylbenzoate. 2-Succinylbenzoate + H2O <=> (1R,6R)-6-Hydroxy-2-succinylcyclohexa-2,4-diene-1-carboxylate (R04031, EC 4.2.1.113). Catalysed by o-succinylbenzoate synthase: menC (LMOSLCC2376_2414).
5) 2-Succinylbenzoate <=> 2-Succinylbenzoyl-CoA. ATP + 2-Succinylbenzoate + CoA <=> AMP + Diphosphate + 2-Succinylbenzoyl-CoA (R04030, EC 6.2.1.26). Catalysed by o-succinylbenzoate---CoA ligase: menE (LMOSLCC2376_1631).
6) 2-Succinylbenzoyl-CoA <=> 1,4-Dihydroxy-2-naphthoyl-CoA. 2-Succinylbenzoyl-CoA <=> 1,4-Dihydroxy-2-naphthoyl-CoA + H2O (R07263, EC 4.1.3.36). Catalysed by naphthoate synthase: menB (LMOSLCC2376_1632).
7) 1,4-Dihydroxy-2-naphthoyl-CoA <=> 1,4-Dihydroxy-2-naphthoate. 1,4-Dihydroxy-2-naphthoyl-CoA + H2O <=> 1,4-Dihydroxy-2-naphthoate + CoA (R07262, EC 3.1.2.28). Catalysed by 1,4-dihydroxy-2-naphthoyl-CoA hydrolase: LMOSLCC2376_2283.
8) 1,4-Dihydroxy-2-naphthoate + all-trans-Polyprenyl diphosphate <=> Demethylmenaquinol. all-trans-Polyprenyl diphosphate + 1,4-Dihydroxy-2-naphthoate <=> Demethylmenaquinol + Diphosphate + CO2 (R10757, EC 2.5.1.74). Catalysed by 1,4-dihydroxy-2-naphthoate polyprenyltransferase: menA (LMOSLCC2376_1636).
9) Demethylmenaquinol <=> Menaquinol. Demethylmenaquinol + S-Adenosyl-L-methionine <=> Menaquinol + S-Adenosyl-L-homocysteine (R09736, EC 2.1.1.163). Catalysed by demethylmenaquinone methyltransferase / 2-methoxy-6-polyprenyl-1,4-benzoquinol methylase: menH (LMOSLCC2376_1893).

Heme biosynthesis, bacteria, glutamyl-tRNA => coproporphyrin III => heme (module M00926, complete in this genome)
1) L-Glutamyl-tRNA(Glu) <=> (S)-4-Amino-5-oxopentanoate. L-Glutamyl-tRNA(Glu) + NADPH + H+ <=> (S)-4-Amino-5-oxopentanoate + tRNA(Glu) + NADP+ (R04109, EC 1.2.1.70). Catalysed by glutamyl-tRNA reductase: hemA (LMOSLCC2376_1513).
2) (S)-4-Amino-5-oxopentanoate <=> 5-Aminolevulinate. 5-Aminolevulinate <=> (S)-4-Amino-5-oxopentanoate (R02272, EC 5.4.3.8). Catalysed by glutamate-1-semialdehyde 2,1-aminomutase: hemL (LMOSLCC2376_1509), gsaB (LMOSLCC2376_1644).
3) 5-Aminolevulinate <=> Porphobilinogen. 2 5-Aminolevulinate <=> Porphobilinogen + 2 H2O (R00036, EC 4.2.1.24). Catalysed by porphobilinogen synthase: hemB (LMOSLCC2376_1510).
4) Porphobilinogen <=> Hydroxymethylbilane. 4 Porphobilinogen + H2O <=> Hydroxymethylbilane + 4 Ammonia (R00084, EC 2.5.1.61). Catalysed by hydroxymethylbilane synthase: hemC (LMOSLCC2376_1512).
5) Hydroxymethylbilane <=> Uroporphyrinogen III. Hydroxymethylbilane <=> Uroporphyrinogen III + H2O (R03165, EC 4.2.1.75). Catalysed by uroporphyrinogen-III synthase: hemD (LMOSLCC2376_1511); uroporphyrinogen III methyltransferase / synthase: cobA.
6) Uroporphyrinogen III <=> Coproporphyrinogen III. Uroporphyrinogen III <=> Coproporphyrinogen III + 4 CO2 (R03197, EC 4.1.1.37). Catalysed by uroporphyrinogen decarboxylase: hemE (LMOSLCC2376_2170).
7) Coproporphyrinogen III <=> Coproporphyrin III. Coproporphyrinogen III + 3 Oxygen <=> Coproporphyrin III + 3 Hydrogen peroxide (R04178, EC 1.3.3.15). Catalysed by protoporphyrinogen/coproporphyrinogen III oxidase: hemG (LMOSLCC2376_0853).
8) Coproporphyrin III <=> Fe-coproporphyrin III. Fe-coproporphyrin III + 2 H+ <=> Coproporphyrin III + Fe2+ (R11329, EC 4.99.1.9). Catalysed by protoporphyrin/coproporphyrin ferrochelatase: hemH (LMOSLCC2376_2169).
9) Fe-coproporphyrin III <=> Heme. Fe-coproporphyrin III + 2 Hydrogen peroxide <=> Heme + 2 CO2 + 4 H2O (R11522, EC 1.3.98.5). Catalysed by hydrogen peroxide-dependent heme synthase: LMOSLCC2376_2070.

Deoxyribonucleotide biosynthesis, ADP/GDP/CDP/UDP => dATP/dGTP/dCTP/dUTP (module M00053, complete in this genome)
1) ADP <=> dADP. dADP + Thioredoxin disulfide + H2O <=> Thioredoxin + ADP (R02017, EC 1.17.4.1). Catalysed by ribonucleoside-diphosphate reductase alpha chain: nrdA (LMOSLCC2376_2111); ribonucleoside-diphosphate reductase beta chain: nrdB (LMOSLCC2376_2110).
2) dADP <=> dATP. ATP + dADP <=> ADP + dATP (R01137, EC 2.7.4.6). Catalysed by nucleoside-diphosphate kinase: ndk (LMOSLCC2376_1891).
3) New starting compound: GDP <=> dGDP. dGDP + Thioredoxin disulfide + H2O <=> GDP + Thioredoxin (R02019, EC 1.17.4.1). Catalysed by ribonucleoside-diphosphate reductase alpha chain: nrdA; ribonucleoside-diphosphate reductase beta chain: nrdB.
4) dGDP <=> dGTP. ATP + dGDP <=> ADP + dGTP (R01857, EC 2.7.4.6). Catalysed by nucleoside-diphosphate kinase: ndk.
5) New starting compound: CDP <=> dCDP. dCDP + Thioredoxin disulfide + H2O <=> Thioredoxin + CDP (R02024, EC 1.17.4.1). Catalysed by ribonucleoside-diphosphate reductase alpha chain: nrdA; ribonucleoside-diphosphate reductase beta chain: nrdB.
6) dCDP <=> dCTP. ATP + dCDP <=> ADP + dCTP (R02326, EC 2.7.4.6). Catalysed by nucleoside-diphosphate kinase: ndk.
7) New starting compound: UDP <=> dUDP. dUDP + Thioredoxin disulfide + H2O <=> Thioredoxin + UDP (R02018, EC 1.17.4.1). Catalysed by ribonucleoside-diphosphate reductase alpha chain: nrdA; ribonucleoside-diphosphate reductase beta chain: nrdB.
8) dUDP <=> dUTP. ATP + dUDP <=> ADP + dUTP (R02331, EC 2.7.4.6). Catalysed by nucleoside-diphosphate kinase: ndk.

Shikimate pathway, phosphoenolpyruvate + erythrose-4P => chorismate (module M00022, complete in this genome)
1) Phosphoenolpyruvate + D-Erythrose 4-phosphate <=> 2-Dehydro-3-deoxy-D-arabino-heptonate 7-phosphate. Phosphoenolpyruvate + D-Erythrose 4-phosphate + H2O <=> 2-Dehydro-3-deoxy-D-arabino-heptonate 7-phosphate + Orthophosphate (R01826, EC 2.5.1.54). Catalysed by 3-deoxy-7-phosphoheptulonate synthase / chorismate mutase: LMOSLCC2376_1558.
2) 2-Dehydro-3-deoxy-D-arabino-heptonate 7-phosphate <=> 3-Dehydroquinate. 2-Dehydro-3-deoxy-D-arabino-heptonate 7-phosphate <=> 3-Dehydroquinate + Orthophosphate (R03083, EC 4.2.3.4). Catalysed by 3-dehydroquinate synthase: aroB (LMOSLCC2376_1889).
3) 3-Dehydroquinate <=> 3-Dehydroshikimate. 3-Dehydroquinate <=> 3-Dehydroshikimate + H2O (R03084, EC 4.2.1.10). Catalysed by 3-dehydroquinate dehydratase I: aroD (LMOSLCC2376_0473).
4) 3-Dehydroshikimate <=> Shikimate. Shikimate + NADP+ <=> 3-Dehydroshikimate + NADPH + H+ (R02413, EC 1.1.1.25). Catalysed by shikimate dehydrogenase: aroE-2 (LMOSLCC2376_1445).
5) Shikimate <=> Shikimate 3-phosphate. ATP + Shikimate <=> ADP + Shikimate 3-phosphate (R02412, EC 2.7.1.71). Catalysed by shikimate kinase: aroK (LMOSLCC2376_1706).
6) Shikimate 3-phosphate <=> 5-O-(1-Carboxyvinyl)-3-phosphoshikimate. Phosphoenolpyruvate + Shikimate 3-phosphate <=> Orthophosphate + 5-O-(1-Carboxyvinyl)-3-phosphoshikimate (R03460, EC 2.5.1.19). Catalysed by 3-phosphoshikimate 1-carboxyvinyltransferase: aroA (LMOSLCC2376_1885).
7) 5-O-(1-Carboxyvinyl)-3-phosphoshikimate <=> Chorismate. 5-O-(1-Carboxyvinyl)-3-phosphoshikimate <=> Chorismate + Orthophosphate (R01714, EC 4.2.3.5). Catalysed by chorismate synthase: aroC (LMOSLCC2376_1890).

Citrate cycle, first carbon oxidation, oxaloacetate => 2-oxoglutarate (module M00010, complete in this genome)
1) Oxaloacetate + Acetyl-CoA <=> Citrate. Citrate + CoA <=> Acetyl-CoA + H2O + Oxaloacetate (R00351, EC 2.3.3.5). Catalysed by 2-methylcitrate synthase: citZ (LMOSLCC2376_1524).
2) Citrate <=> Isocitrate. Citrate <=> cis-Aconitate + H2O (R01325, EC 4.2.1.3). Catalysed by aconitate hydratase A / 2-methylisocitrate dehydratase: acnA (LMOSLCC2376_1600). Then: Isocitrate <=> cis-Aconitate + H2O (R01900, EC 4.2.1.3). Catalysed by aconitate hydratase A / 2-methylisocitrate dehydratase: acnA. Alternatively: Citrate <=> Isocitrate (R01324, EC 4.2.1.3). Catalysed by aconitate hydratase A / 2-methylisocitrate dehydratase: acnA.
3) Isocitrate <=> 2-Oxoglutarate. Isocitrate + NADP+ <=> Oxalosuccinate + NADPH + H+ (R01899, EC 1.1.1.42). Catalysed by isocitrate dehydrogenase: citC (LMOSLCC2376_1523). Then: Oxalosuccinate <=> 2-Oxoglutarate + CO2 (R00268, EC 1.1.1.42). Catalysed by isocitrate dehydrogenase: citC. Alternatively: Isocitrate + NADP+ <=> 2-Oxoglutarate + CO2 + NADPH + H+ (R00267, EC 1.1.1.42). Catalysed by isocitrate dehydrogenase: citC.

UDP-MurNAc biosynthesis, Fru-6P => UDP-MurNAc (module M00995, complete in this genome)
1) D-Fructose 6-phosphate <=> D-Glucosamine 6-phosphate. L-Glutamine + D-Fructose 6-phosphate <=> L-Glutamate + D-Glucosamine 6-phosphate (R00768, EC 2.6.1.16). Catalysed by glutamine---fructose-6-phosphate transaminase (isomerizing): glmS (LMOSLCC2376_0706).
2) D-Glucosamine 6-phosphate <=> alpha-D-Glucosamine 1-phosphate. alpha-D-Glucosamine 1-phosphate <=> D-Glucosamine 6-phosphate (R02060, EC 5.4.2.10). Catalysed by phosphoglucosamine mutase: glmM (LMOSLCC2376_2075).
3) alpha-D-Glucosamine 1-phosphate <=> N-Acetyl-alpha-D-glucosamine 1-phosphate. Acetyl-CoA + alpha-D-Glucosamine 1-phosphate <=> CoA + N-Acetyl-alpha-D-glucosamine 1-phosphate (R05332, EC 2.3.1.157). Catalysed by bifunctional UDP-N-acetylglucosamine pyrophosphorylase / glucosamine-1-phosphate N-acetyltransferase: gcaD (LMOSLCC2376_0169).
4) N-Acetyl-alpha-D-glucosamine 1-phosphate <=> UDP-N-acetyl-alpha-D-glucosamine. UTP + N-Acetyl-alpha-D-glucosamine 1-phosphate <=> Diphosphate + UDP-N-acetyl-alpha-D-glucosamine (R00416, EC 2.7.7.23). Catalysed by bifunctional UDP-N-acetylglucosamine pyrophosphorylase / glucosamine-1-phosphate N-acetyltransferase: gcaD.
5) UDP-N-acetyl-alpha-D-glucosamine <=> UDP-N-acetyl-3-(1-carboxyvinyl)-D-glucosamine. Phosphoenolpyruvate + UDP-N-acetyl-alpha-D-glucosamine <=> UDP-N-acetyl-3-(1-carboxyvinyl)-D-glucosamine + Orthophosphate (R00660, EC 2.5.1.7). Catalysed by UDP-N-acetylglucosamine 1-carboxyvinyltransferase: murA-1 (LMOSLCC2376_2420), murA-2 (LMOSLCC2376_2445).
6) UDP-N-acetyl-3-(1-carboxyvinyl)-D-glucosamine <=> UDP-N-acetylmuramate. UDP-N-acetylmuramate + NAD+ <=> UDP-N-acetyl-3-(1-carboxyvinyl)-D-glucosamine + NADH + H+ (R03191, EC 1.3.1.98). Catalysed by UDP-N-acetylmuramate dehydrogenase: murB (LMOSLCC2376_1376). Alternatively: UDP-N-acetylmuramate + NADP+ <=> UDP-N-acetyl-3-(1-carboxyvinyl)-D-glucosamine + NADPH + H+ (R03192, EC 1.3.1.98). Catalysed by UDP-N-acetylmuramate dehydrogenase: murB.

Tryptophan biosynthesis, chorismate => tryptophan (module M00023, complete in this genome)
1) Chorismate <=> Anthranilate. Chorismate + Ammonia <=> Anthranilate + Pyruvate + H2O (R00985, EC 4.1.3.27). Catalysed by anthranilate synthase component I: trpE (LMOSLCC2376_1591); anthranilate synthase component II: trpG (LMOSLCC2376_1590). Alternatively: Chorismate + L-Glutamine <=> Anthranilate + Pyruvate + L-Glutamate (R00986, EC 4.1.3.27). Catalysed by anthranilate synthase component I: trpE; anthranilate synthase component II: trpG.
2) Anthranilate <=> N-(5-Phospho-D-ribosyl)anthranilate. N-(5-Phospho-D-ribosyl)anthranilate + Diphosphate <=> Anthranilate + 5-Phospho-alpha-D-ribose 1-diphosphate (R01073, EC 2.4.2.18). Catalysed by anthranilate phosphoribosyltransferase: trpD (LMOSLCC2376_1589).
3) N-(5-Phospho-D-ribosyl)anthranilate <=> 1-(2-Carboxyphenylamino)-1-deoxy-D-ribulose 5-phosphate (R03509, EC 5.3.1.24). Catalysed by phosphoribosylanthranilate isomerase: trpF (LMOSLCC2376_1587).
4) 1-(2-Carboxyphenylamino)-1-deoxy-D-ribulose 5-phosphate <=> Indoleglycerol phosphate. 1-(2-Carboxyphenylamino)-1-deoxy-D-ribulose 5-phosphate <=> Indoleglycerol phosphate + CO2 + H2O (R03508, EC 4.1.1.48). Catalysed by indole-3-glycerol phosphate synthase: trpC (LMOSLCC2376_1588).
5) Indoleglycerol phosphate <=> L-Tryptophan. L-Serine + Indoleglycerol phosphate <=> L-Tryptophan + D-Glyceraldehyde 3-phosphate + H2O (R02722, EC 4.2.1.20). Catalysed by tryptophan synthase alpha chain: trpA (LMOSLCC2376_1585); tryptophan synthase beta chain: trpB (LMOSLCC2376_1586).

Pyrimidine deoxyribonucleotide biosynthesis, UDP => dTTP (module M00938, complete in this genome)
1) UDP <=> dUDP. Reaction R02018 (nrdA, nrdB), as in step 7 of module M00053.
2) dUDP <=> dUTP. Reaction R02331 (ndk), as in step 8 of module M00053.
3) dUTP <=> dUMP. dUTP + H2O <=> dUMP + Diphosphate (R02100, EC 3.6.1.23). Catalysed by dUTP diphosphatase: LMOSLCC2376_1650.
4) dUMP <=> dTMP. dUMP + 5,10-Methylenetetrahydrofolate <=> Dihydrofolate + dTMP (R02101, EC 2.1.1.45). Catalysed by thymidylate synthase: thyA (LMOSLCC2376_1836).
5) dTMP <=> dTDP. ATP + dTMP <=> ADP + dTDP (R02094, EC 2.7.4.9). Catalysed by dTMP kinase: tmk (LMOSLCC2376_2588).
6) dTDP <=> dTTP. ATP + dTDP <=> ADP + dTTP (R02093, EC 2.7.4.6). Catalysed by nucleoside-diphosphate kinase: ndk.

Ornithine biosynthesis, glutamate => ornithine (module M00028, complete in this genome)
1) L-Glutamate <=> N-Acetyl-L-glutamate. Acetyl-CoA + L-Glutamate <=> CoA + N-Acetyl-L-glutamate (R00259, EC 2.3.1.1). Catalysed by glutamate N-acetyltransferase / amino-acid N-acetyltransferase: argJ (LMOSLCC2376_1549).
2) N-Acetyl-L-glutamate <=> N-Acetyl-L-glutamate 5-phosphate. ATP + N-Acetyl-L-glutamate <=> ADP + N-Acetyl-L-glutamate 5-phosphate (R02649, EC 2.7.2.8). Catalysed by acetylglutamate kinase: argB (LMOSLCC2376_1548).
3) N-Acetyl-L-glutamate 5-phosphate <=> N-Acetyl-L-glutamate 5-semialdehyde. N-Acetyl-L-glutamate 5-semialdehyde + Orthophosphate + NADP+ <=> N-Acetyl-L-glutamate 5-phosphate + NADPH + H+ (R03443, EC 1.2.1.38). Catalysed by N-acetyl-gamma-glutamyl-phosphate reductase: argC (LMOSLCC2376_1550).
4) N-Acetyl-L-glutamate 5-semialdehyde <=> N-Acetylornithine. N-Acetylornithine + 2-Oxoglutarate <=> N-Acetyl-L-glutamate 5-semialdehyde + L-Glutamate (R02283, EC 2.6.1.11). Catalysed by acetylornithine/N-succinyldiaminopimelate aminotransferase: argD (LMOSLCC2376_1547).
5) N-Acetylornithine <=> L-Ornithine. N-Acetylornithine + L-Glutamate <=> L-Ornithine + N-Acetyl-L-glutamate (R02282, EC 2.3.1.35). Catalysed by glutamate N-acetyltransferase / amino-acid N-acetyltransferase: argJ.

Guanine ribonucleotide biosynthesis, IMP => GDP,GTP (module M00050, complete in this genome)
1) IMP <=> Xanthosine 5'-phosphate. IMP + NAD+ + H2O <=> Xanthosine 5'-phosphate + NADH + H+ (R01130, EC 1.1.1.205). Catalysed by IMP dehydrogenase: LMOSLCC2376_0114, guaB (LMOSLCC2376_2653).
2) Xanthosine 5'-phosphate <=> GMP. ATP + Xanthosine 5'-phosphate + Ammonia <=> AMP + Diphosphate + GMP (R01230, EC 6.3.5.2). Catalysed by GMP synthase (glutamine-hydrolysing): guaA (LMOSLCC2376_1061). Alternatively: ATP + Xanthosine 5'-phosphate + L-Glutamine + H2O <=> AMP + Diphosphate + GMP + L-Glutamate (R01231, EC 6.3.5.2). Catalysed by GMP synthase (glutamine-hydrolysing): guaA.
3) GMP <=> GDP. ATP + GMP <=> ADP + GDP (R00332, EC 2.7.4.8). Catalysed by guanylate kinase: gmk (LMOSLCC2376_1788).
4) GDP <=> GTP. ATP + GDP <=> ADP + GTP (R00330, EC 2.7.4.6). Catalysed by nucleoside-diphosphate kinase: ndk.

Pyrimidine ribonucleotide biosynthesis, UMP => UDP/UTP,CDP/CTP (module M00052, complete in this genome)
1) UMP <=> UDP. ATP + UMP <=> ADP + UDP (R00158, EC 2.7.4.22). Catalysed by uridylate kinase: pyrH (LMOSLCC2376_1267).
2) UDP <=> UTP. ATP + UDP <=> ADP + UTP (R00156, EC 2.7.4.6). Catalysed by nucleoside-diphosphate kinase: ndk.
3) UTP <=> CTP. ATP + UTP + Ammonia <=> ADP + Orthophosphate + CTP (R00571, EC 6.3.4.2). Catalysed by CTP synthase: pyrG (LMOSLCC2376_2452). Alternatively: ATP + UTP + L-Glutamine + H2O <=> ADP + Orthophosphate + CTP + L-Glutamate (R00573, EC 6.3.4.2). Catalysed by CTP synthase: pyrG.
4) CTP <=> CDP. ATP + CDP <=> ADP + CTP (R00570, EC 2.7.4.6). Catalysed by nucleoside-diphosphate kinase: ndk.

NAD biosynthesis, aspartate => quinolinate => NAD (module M00115, complete in this genome)
1) L-Aspartate <=> Iminoaspartate. L-Aspartate + Oxygen <=> Iminoaspartate + Hydrogen peroxide (R00481, EC 1.4.3.16). Catalysed by L-aspartate oxidase: nadB (LMOSLCC2376_1978).
2) Iminoaspartate <=> Quinolinate. Quinolinate + 2 H2O + Orthophosphate <=> Iminoaspartate + Glycerone phosphate (R04292, EC 2.5.1.72). Catalysed by quinolinate synthase: nadA (LMOSLCC2376_1980).
3) Quinolinate <=> Nicotinate D-ribonucleotide. Nicotinate D-ribonucleotide + Diphosphate + CO2 <=> Quinolinate + 5-Phospho-alpha-D-ribose 1-diphosphate (R03348, EC 2.4.2.19). Catalysed by nicotinate-nucleotide pyrophosphorylase (carboxylating): nadC (LMOSLCC2376_1979).
4) Nicotinate D-ribonucleotide <=> Deamino-NAD+. ATP + Nicotinate D-ribonucleotide <=> Diphosphate + Deamino-NAD+ (R03005, EC 2.7.7.18). Catalysed by nicotinate-nucleotide adenylyltransferase: nadD (LMOSLCC2376_1443).
5) Deamino-NAD+ <=> NAD+. ATP + Deamino-NAD+ + Ammonia <=> AMP + Diphosphate + NAD+ (R00189, EC 6.3.1.5). Catalysed by NAD+ synthase: nadE (LMOSLCC2376_1058).

Pantothenate biosynthesis, valine/L-aspartate => pantothenate (module M00119, complete in this genome)
1) L-Valine <=> 3-Methyl-2-oxobutanoic acid. Reaction R01214 (ilvE), as in step 5 of module M00019.
2) 3-Methyl-2-oxobutanoic acid <=> 2-Dehydropantoate. 5,10-Methylenetetrahydrofolate + 3-Methyl-2-oxobutanoic acid + H2O <=> Tetrahydrofolate + 2-Dehydropantoate (R01226, EC 2.1.2.11). Catalysed by 3-methyl-2-oxobutanoate hydroxymethyltransferase: panB (LMOSLCC2376_1864).
3) 2-Dehydropantoate <=> (R)-Pantoate. (R)-Pantoate + NADP+ <=> 2-Dehydropantoate + NADPH + H+ (R02472, EC 1.1.1.169). Catalysed by 2-dehydropantoate 2-reductase: panE (LMOSLCC2376_1999).
4) New starting compound: L-Aspartate <=> beta-Alanine. L-Aspartate <=> beta-Alanine + CO2 (R00489, EC 4.1.1.11, 4.1.1.15). Catalysed by aspartate 1-decarboxylase: panD (LMOSLCC2376_1862); glutamate decarboxylase: LMOSLCC2376_0446, gadG (LMOSLCC2376_2258), gadB (LMOSLCC2376_2326).
5) (R)-Pantoate + beta-Alanine <=> Pantothenate. ATP + (R)-Pantoate + beta-Alanine <=> AMP + Diphosphate + Pantothenate (R02473, EC 6.3.2.1). Catalysed by pantoate--beta-alanine ligase: panC (LMOSLCC2376_1863).

Coenzyme A biosynthesis, pantothenate => CoA (module M00120, complete in this genome)
1) Pantothenate <=> D-4'-Phosphopantothenate. ATP + Pantothenate <=> ADP + D-4'-Phosphopantothenate (R03018, EC 2.7.1.33). Catalysed by type I pantothenate kinase: coaA (LMOSLCC2376_0893); type III pantothenate kinase: LMOSLCC2376_0191.
2) D-4'-Phosphopantothenate <=> (R)-4'-Phosphopantothenoyl-L-cysteine. CTP + D-4'-Phosphopantothenate + L-Cysteine <=> CMP + Diphosphate + (R)-4'-Phosphopantothenoyl-L-cysteine (R04231, EC 6.3.2.5). Catalysed by phosphopantothenoylcysteine decarboxylase / phosphopantothenate---cysteine ligase: coaBC (LMOSLCC2376_1786).
3) (R)-4'-Phosphopantothenoyl-L-cysteine <=> Pantetheine 4'-phosphate. (R)-4'-Phosphopantothenoyl-L-cysteine <=> Pantetheine 4'-phosphate + CO2 (R03269, EC 4.1.1.36). Catalysed by phosphopantothenoylcysteine decarboxylase / phosphopantothenate---cysteine ligase: coaBC.
4) Pantetheine 4'-phosphate <=> Dephospho-CoA. ATP + Pantetheine 4'-phosphate <=> Diphosphate + Dephospho-CoA (R03035, EC 2.7.7.3). Catalysed by pantetheine-phosphate adenylyltransferase: coaD (LMOSLCC2376_2006).
5) Dephospho-CoA <=> CoA. ATP + Dephospho-CoA <=> ADP + CoA (R00130, EC 2.7.1.24). Catalysed by dephospho-CoA kinase: coaE (LMOSLCC2376_1519).

Molybdenum cofactor biosynthesis, GTP => molybdenum cofactor (module M00880, complete in this genome)
1) GTP <=> (8S)-3',8-Cyclo-7,8-dihydroguanosine 5'-triphosphate. GTP + S-Adenosyl-L-methionine + Reduced acceptor <=> (8S)-3',8-Cyclo-7,8-dihydroguanosine 5'-triphosphate + 5'-Deoxyadenosine + L-Methionine + Acceptor (R09394, EC 4.1.99.22). Catalysed by GTP 3',8-cyclase: moaA (LMOSLCC2376_1020).
2) (8S)-3',8-Cyclo-7,8-dihydroguanosine 5'-triphosphate <=> Precursor Z. (8S)-3',8-Cyclo-7,8-dihydroguanosine 5'-triphosphate + H2O <=> Precursor Z + Diphosphate (R11372, EC 4.6.1.17). Catalysed by cyclic pyranopterin monophosphate synthase: moaC (LMOSLCC2376_1019).
3) Precursor Z <=> Molybdopterin. Precursor Z + 2 Thiocarboxy-[sulfur-carrier protein] <=> Molybdopterin + 2 Sulfur-carrier protein (R09395, EC 2.8.1.12). Catalysed by molybdopterin synthase catalytic subunit: moaE (LMOSLCC2376_1017).
4) Molybdopterin <=> Adenylated molybdopterin. ATP + Molybdopterin <=> Diphosphate + Adenylated molybdopterin (R09726, EC 2.7.7.75). Catalysed by molybdopterin adenylyltransferase: moaB (LMOSLCC2376_1021).
5) Adenylated molybdopterin <=> Molybdoenzyme molybdenum cofactor. Adenylated molybdopterin + Molybdate <=> Molybdoenzyme molybdenum cofactor + AMP + H2O (R09735, EC 2.10.1.1). Catalysed by molybdopterin molybdotransferase: moeA (LMOSLCC2376_1015).

Adenine ribonucleotide biosynthesis, IMP => ADP,ATP (module M00049, complete in this genome)
1) IMP <=> N6-(1,2-Dicarboxyethyl)-AMP. GTP + IMP + L-Aspartate <=> GDP + Orthophosphate + N6-(1,2-Dicarboxyethyl)-AMP (R01135, EC 6.3.4.4). Catalysed by adenylosuccinate synthase: purA (LMOSLCC2376_0053).
2) N6-(1,2-Dicarboxyethyl)-AMP <=> AMP. N6-(1,2-Dicarboxyethyl)-AMP <=> Fumarate + AMP (R01083, EC 4.3.2.2). Catalysed by adenylosuccinate lyase: purB.
3) AMP <=> ADP. ATP + AMP <=> 2 ADP (R00127, EC 2.7.4.3). Catalysed by adenylate kinase: adk (LMOSLCC2376_2508).
4) ADP <=> ATP. ATP + NDP <=> ADP + Nucleoside triphosphate (R00331, EC 2.7.4.6). Catalysed by nucleoside-diphosphate kinase: ndk.

C1-unit interconversion, prokaryotes (module M00140, complete in this genome)
1) Tetrahydrofolate <=> 5,10-Methylenetetrahydrofolate. 5,10-Methylenetetrahydrofolate + Glycine + H2O <=> Tetrahydrofolate + L-Serine (R00945, EC 2.1.2.1). Catalysed by glycine hydroxymethyltransferase: glyA (LMOSLCC2376_2433).
2) 5,10-Methylenetetrahydrofolate <=> 5,10-Methenyltetrahydrofolate. 5,10-Methylenetetrahydrofolate + NADP+ <=> 5,10-Methenyltetrahydrofolate + NADPH (R01220, EC 1.5.1.5). Catalysed by methylenetetrahydrofolate dehydrogenase (NADP+) / methenyltetrahydrofolate cyclohydrolase: folD (LMOSLCC2376_1314).
3) 5,10-Methenyltetrahydrofolate <=> 10-Formyltetrahydrofolate. 5,10-Methenyltetrahydrofolate + H2O <=> 10-Formyltetrahydrofolate + H+ (R01655, EC 3.5.4.9). Catalysed by methylenetetrahydrofolate dehydrogenase (NADP+) / methenyltetrahydrofolate cyclohydrolase: folD.
4) 10-Formyltetrahydrofolate <=> Tetrahydrofolate. Tetrahydrofolate + Formate + ATP <=> ADP + Orthophosphate + 10-Formyltetrahydrofolate (R00943, EC 6.3.4.3). Catalysed by formate--tetrahydrofolate ligase: fhs (LMOSLCC2376_1838).

Glycine cleavage system (module M00621, complete in this genome)
1) Glycine + Lipoylprotein <=> [Protein]-S8-aminomethyldihydrolipoyllysine + CO2 (R03425, EC 1.4.4.2). Catalysed by glycine cleavage system P protein (glycine dehydrogenase) subunit 1: gcvP1 (LMOSLCC2376_1303); glycine cleavage system P protein (glycine dehydrogenase) subunit 2: gcvP2 (LMOSLCC2376_1304).
2) [Protein]-S8-aminomethyldihydrolipoyllysine + Tetrahydrofolate <=> Dihydrolipoylprotein + 5,10-Methylenetetrahydrofolate + Ammonia (R04125, EC 2.1.2.10). Catalysed by glycine cleavage system T protein (aminomethyltransferase): gcvT (LMOSLCC2376_1302).
3) Dihydrolipoylprotein <=> Lipoylprotein. Dihydrolipoylprotein + NAD+ <=> Lipoylprotein + NADH + H+ (R03815, EC 1.8.1.4). Catalysed by dihydrolipoyl dehydrogenase: pdhD (LMOSLCC2376_1028), LMOSLCC2376_1325.
4) From the substrate of step 2: Glycine + Tetrahydrofolate <=> Ammonia + 5,10-Methylenetetrahydrofolate. Glycine + Tetrahydrofolate + NAD+ <=> 5,10-Methylenetetrahydrofolate + Ammonia + CO2 + NADH + H+ (R01221, EC 1.4.1.27). Catalysed by glycine cleavage system P protein (glycine dehydrogenase) subunit 1: gcvP1; glycine cleavage system P protein (glycine dehydrogenase) subunit 2: gcvP2; dihydrolipoyl dehydrogenase: pdhD, LMOSLCC2376_1325; glycine cleavage system T protein (aminomethyltransferase): gcvT; glycine cleavage system H protein: gcvH (LMOSLCC2376_2317).

Leucine biosynthesis, 2-oxoisovalerate => 2-oxoisocaproate (module M00432, complete in this genome)
1) 3-Methyl-2-oxobutanoic acid + Acetyl-CoA <=> alpha-Isopropylmalate. alpha-Isopropylmalate + CoA <=> Acetyl-CoA + 3-Methyl-2-oxobutanoic acid + H2O (R01213, EC 2.3.3.13). Catalysed by 2-isopropylmalate synthase: leuA (LMOSLCC2376_1942).
2) alpha-Isopropylmalate => (2R,3S)-3-Isopropylmalate. alpha-Isopropylmalate <=> 2-Isopropylmaleate + H2O (R03968, EC 4.2.1.33). Catalysed by 3-isopropylmalate/(R)-2-methylmalate dehydratase large subunit: leuC (LMOSLCC2376_1944); 3-isopropylmalate/(R)-2-methylmalate dehydratase small subunit: leuD (LMOSLCC2376_1945). Then: (2R,3S)-3-Isopropylmalate <=> 2-Isopropylmaleate + H2O (R04001, EC 4.2.1.33). Catalysed by 3-isopropylmalate/(R)-2-methylmalate dehydratase large subunit: leuC; 3-isopropylmalate/(R)-2-methylmalate dehydratase small subunit: leuD.
3) (2R,3S)-3-Isopropylmalate <=> 4-Methyl-2-oxopentanoate. (2R,3S)-3-Isopropylmalate + NAD+ <=> (2S)-2-Isopropyl-3-oxosuccinate + NADH + H+ (R04426, EC 1.1.1.85). Catalysed by 3-isopropylmalate dehydrogenase: leuB (LMOSLCC2376_1943). Then: 4-Methyl-2-oxopentanoate + CO2 <=> (2S)-2-Isopropyl-3-oxosuccinate (R01652). Non-enzymatic.

Fatty acid biosynthesis, initiation (module M00082, complete in this genome)
1) Acetyl-CoA <=> Malonyl-CoA. ATP + Acetyl-CoA + HCO3- <=> ADP + Orthophosphate + Malonyl-CoA (R00742, EC 6.4.1.2). Catalysed by acetyl-CoA carboxylase, biotin carboxylase subunit: accC (LMOSLCC2376_1311); acetyl-CoA carboxylase carboxyl transferase subunit alpha: accA (LMOSLCC2376_1529); acetyl-CoA carboxylase carboxyl transferase subunit beta: accD (LMOSLCC2376_1530); acetyl-CoA carboxylase biotin carboxyl carrier protein: accB (LMOSLCC2376_1310).
2) Malonyl-CoA <=> Malonyl-[acyl-carrier protein]. Malonyl-CoA + Acyl-carrier protein <=> CoA + Malonyl-[acyl-carrier protein] (R01626, EC 2.3.1.39). Catalysed by [acyl-carrier-protein] S-malonyltransferase: fabD (LMOSLCC2376_1769).
3) From the substrate of step 1: Acetyl-CoA <=> Acetyl-[acyl-carrier protein]. Reaction R01624. No gene is listed for this step.
4) Acetyl-[acyl-carrier protein] + Malonyl-[acyl-carrier protein] <=> Acetoacetyl-[acp]. Reaction R04355 (fabF), as in step 1 of module M00083.
- Alternative to steps 3-4: Acetyl-CoA + Malonyl-[acyl-carrier protein] <=> Acetoacetyl-[acp]. Acetyl-CoA + Malonyl-[acyl-carrier protein] <=> Acetoacetyl-[acp] + CoA + CO2 (R10707, EC 2.3.1.180). Catalysed by 3-oxoacyl-[acyl-carrier-protein] synthase III: fabH (LMOSLCC2376_2160).

Pyruvate oxidation, pyruvate => acetyl-CoA (module M00307, complete in this genome)
1) Pyruvate + Thiamin diphosphate => 2-(alpha-Hydroxyethyl)thiamine diphosphate. Pyruvate + Thiamin diphosphate <=> 2-(alpha-Hydroxyethyl)thiamine diphosphate + CO2 (R00014, EC 1.2.4.1, 2.2.1.6). Catalysed by pyruvate dehydrogenase E1 component subunit alpha: pdhA (LMOSLCC2376_1025); pyruvate dehydrogenase E1 component subunit beta: pdhB (LMOSLCC2376_1026); acetolactate synthase I/II/III large subunit: ilvB, alsS; acetolactate synthase I/III small subunit: ilvN.
2) 2-(alpha-Hydroxyethyl)thiamine diphosphate + Enzyme N6-(lipoyl)lysine <=> [Dihydrolipoyllysine-residue acetyltransferase] S-acetyldihydrolipoyllysine + Thiamin diphosphate (R03270, EC 1.2.4.1). Catalysed by pyruvate dehydrogenase E1 component subunit alpha: pdhA; pyruvate dehydrogenase E1 component subunit beta: pdhB.
3) [Dihydrolipoyllysine-residue acetyltransferase] S-acetyldihydrolipoyllysine => Acetyl-CoA + Enzyme N6-(dihydrolipoyl)lysine. Acetyl-CoA + Enzyme N6-(dihydrolipoyl)lysine <=> CoA + [Dihydrolipoyllysine-residue acetyltransferase] S-acetyldihydrolipoyllysine (R02569, EC 2.3.1.12). Catalysed by pyruvate dehydrogenase E2 component (dihydrolipoyllysine-residue acetyltransferase): pdhC (LMOSLCC2376_1027).
- Alternative to steps 1-3: Pyruvate <=> Acetyl-CoA. Pyruvate + CoA + NAD+ <=> Acetyl-CoA + CO2 + NADH + H+ (R00209, EC 1.2.1.104). Catalysed by pyruvate dehydrogenase E1 component subunit alpha: pdhA; pyruvate dehydrogenase E1 component subunit beta: pdhB; dihydrolipoyl dehydrogenase: pdhD, LMOSLCC2376_1325; pyruvate dehydrogenase E2 component (dihydrolipoyllysine-residue acetyltransferase): pdhC. Alternatively: 2 Reduced ferredoxin + Acetyl-CoA + CO2 + 2 H+ <=> 2 Oxidized ferredoxin + Pyruvate + CoA (R01196, EC 1.2.7.1). Catalysed by pyruvate-ferredoxin/flavodoxin oxidoreductase: LMOSLCC2376_0794. Alternatively: Pyruvate + CoA + Oxidized flavodoxin <=> Acetyl-CoA + CO2 + Reduced flavodoxin (R10866, EC 1.2.8.1). Catalysed by pyruvate-ferredoxin/flavodoxin oxidoreductase: LMOSLCC2376_0794.
4) Enzyme N6-(dihydrolipoyl)lysine <=> Enzyme N6-(lipoyl)lysine. Enzyme N6-(dihydrolipoyl)lysine + NAD+ <=> Enzyme N6-(lipoyl)lysine + NADH + H+ (R07618, EC 1.8.1.4). Catalysed by dihydrolipoyl dehydrogenase: pdhD, LMOSLCC2376_1325.

Thiamine salvage pathway, HMP/HET => TMP (module M00899, complete in this genome)
1) 5-(2-Hydroxyethyl)-4-methylthiazole <=> 4-Methyl-5-(2-phosphooxyethyl)thiazole. ATP + 5-(2-Hydroxyethyl)-4-methylthiazole <=> ADP + 4-Methyl-5-(2-phosphooxyethyl)thiazole (R04448, EC 2.7.1.50). Catalysed by hydroxyethylthiazole kinase: thiM (LMOSLCC2376_0293).
2) New starting compound: 4-Amino-5-hydroxymethyl-2-methylpyrimidine <=> 4-Amino-2-methyl-5-(phosphooxymethyl)pyrimidine. ATP + 4-Amino-5-hydroxymethyl-2-methylpyrimidine <=> ADP + 4-Amino-2-methyl-5-(phosphooxymethyl)pyrimidine (R03471, EC 2.7.1.49). Catalysed by hydroxymethylpyrimidine/phosphomethylpyrimidine kinase: thiD-1 (LMOSLCC2376_0294).
3) 4-Amino-2-methyl-5-(phosphooxymethyl)pyrimidine <=> 4-Amino-5-hydroxymethyl-2-methylpyrimidine diphosphate. ATP + 4-Amino-2-methyl-5-(phosphooxymethyl)pyrimidine <=> ADP + 4-Amino-5-hydroxymethyl-2-methylpyrimidine diphosphate (R04509, EC 2.7.4.7). Catalysed by hydroxymethylpyrimidine/phosphomethylpyrimidine kinase: thiD-1.
4) 4-Amino-5-hydroxymethyl-2-methylpyrimidine diphosphate + 4-Methyl-5-(2-phosphooxyethyl)thiazole <=> Thiamin monophosphate. 4-Amino-5-hydroxymethyl-2-methylpyrimidine diphosphate + 4-Methyl-5-(2-phosphooxyethyl)thiazole <=> Diphosphate + Thiamin monophosphate (R03223, EC 2.5.1.3). Catalysed by thiamine-phosphate pyrophosphorylase: thiE (LMOSLCC2376_0295).
